Path2Models BMID000000141725: Folate biosynthesis
Organism: Borrelia burgdorferi (strain ATCC 35210 / B31 / CIP 102532 / DSM 4680)
2 reactions.
The model assigns no subsystems; reactions are grouped by the KEGG pathway of their KEGG reaction, so a group may be only a fragment of its pathway. Arrows are two-way because the pipeline did not curate directions.

reaction | equation | compartment | EC | gene rule | PMID
7,8-dihydropteroate:L-glutamate ligase (ADP-forming) | H(+) + dihydrofolate(2-) + ADP + phosphate <=> ATP + L-glutamate + 7,8-dihydropteroate | intracellular | 6.3.2.12, 6.3.2.17 | - | -
5,6,7,8-tetrahydrofolate:NADP+ oxidoreductase | H(+) + dihydrofolate(2-) + NADPH <=> NADP(+) + (6S)-5,6,7,8-tetrahydrofolate | intracellular | 1.5.1.3 | - | -